One subsystem of AGORA2 Aeromonas caviae Ae398, a genome-scale metabolic model of Aeromonas caviae Ae398, version 2.01: 15 reactions and 17 genes.

reaction | equation | compartment | EC | gene rule | PMID
Erythrose 4-phosphate dehydrogenase | D-Erythrose 4-phosphate + H2O + NAD+ <-> 4-Phospho-D-erythronate + 2 H+ + NADH | cytosol | 1.2.1.72 | 878320.4.666.peg | -
Erythronate 4-phosphate (4per) dehydrogenase | 4-Phospho-D-erythronate + NAD+ <-> H+ + NADH + 2-Oxo-3-hydroxy-4-phosphobutanoate | cytosol | 1.1.1.290 | 878320.4.2988_3.peg or 878320.4.3034_4.peg or 878320.4.589_4.peg | -
O-Phospho-4-hydroxy-L-threonine:2-oxoglutarate aminotransferase | L-glutamate + 2-Oxo-3-hydroxy-4-phosphobutanoate <-> 2-Oxoglutarate + O-Phospho-4-hydroxy-L-threonine | cytosol | 2.6.1.52 | 878320.4.2262.peg | -
4-Hydroxy-L-threonine synthase | H2O + O-Phospho-4-hydroxy-L-threonine -> 4-Hydroxy-L-threonine + phosphate | cytosol | 4.2.3.1 | g.3542.peg.2121 or g.3542.peg.467 | -
Pyridoxine 5-phosphate synthase | 1-deoxy-D-xylulose 5-phosphate + NAD+ + O-Phospho-4-hydroxy-L-threonine -> CO2 + 2 H2O + H+ + NADH + Pyridoxine 5-phosphate + phosphate | cytosol | 2.6.99.2 | 878320.4.peg.3514 | -
Pyridoxine 5-Phosphate Oxidase | O2 + Pyridoxine 5-phosphate -> Hydrogen peroxide + Pyridoxal 5-phosphate | cytosol | 1.4.3.5 | 878320.4.1767.peg | -
Pyridoxal 5-Phosphate Phosphatase | H2O + Pyridoxal 5-phosphate -> phosphate + Pyridoxal | cytosol | 3.1.3.74 | 878320.4.682_16.peg | -
Pyridoxal Kinase | ATP + Pyridoxal -> ADP + H+ + Pyridoxal 5-phosphate | cytosol | 2.7.1.35 | 878320.4.2715_11.peg | -
pyridoxine 5-phosphate oxidase (anaerboic | NAD+ + Pyridoxine 5-phosphate -> H+ + NADH + Pyridoxal 5-phosphate | cytosol | 1.4.3.5 | 878320.4.peg.1767 | -
NAD-dependent threonine 4-phosphate dehydrogenase | NAD+ + O-Phospho-4-hydroxy-L-threonine <-> 2-Amino-3-oxo-4-phosphonooxybutyrate + H+ + NADH | cytosol | 1.1.1.262 | 878320.4.1005_6.peg | -
4-hydroxythreonine-4-phosphate dehydrogenase | 2-Amino-3-oxo-4-phosphonooxybutyrate + H+ -> 3-Amino-2-oxopropyl phosphate + CO2 | cytosol | 1.1.1.262 | g.3542.peg.896 | -
pyridoxine 5-phosphate synthase | 3-Amino-2-oxopropyl phosphate + 1-deoxy-D-xylulose 5-phosphate -> 2 H2O + H+ + Pyridoxine 5-phosphate + phosphate | cytosol | 2.6.99.2 | 878320.4.3514.peg | -
Pyridoxamine Kinase | ATP + Pyridoxamine -> ADP + H+ + Pyridoxamine 5-phosphate | cytosol | 2.7.1.35 | g.3542.peg.1720 or g.3542.peg.712 | -
Pyridoxamine 5-Phosphate Oxidase | H2O + O2 + Pyridoxamine 5-phosphate -> Hydrogen peroxide + Ammonium + Pyridoxal 5-phosphate | cytosol | 1.4.3.5 | 878320.4.peg.1767 | -
Pyridoxine Kinase | ATP + Pyridoxine -> ADP + H+ + Pyridoxine 5-phosphate | cytosol | 2.7.1.35 | g.3542.peg.1720 or g.3542.peg.712 | -

Subsystem: Vitamin B6 metabolism